Reactions with no subsystem in an organism or community that the file does not name (part 1 of 16)
Subsystem of gmx (ericamanga/SoybeanSeedModel), a genome-scale metabolic model of an organism or community that the file does not name. It holds 2664 reactions and 6118 genes.

1. +-BORNEOL-DEHYDROGENASE-RXN (_BORNEOL_DEHYDROGENASE_RXN_c)
   NAD + (+)-borneol -> H+ + NADH + (+)-camphor  (cytosol)
   Genes: GLYMA.12G092600 or GLYMA.12G092900 or GLYMA.11G180800 or GLYMA.03G113200 or GLYMA.15G211300 or GLYMA.12G092800

2. +-NEOMENTHOL-DEHYDROGENASE-RXN (_NEOMENTHOL_DEHYDROGENASE_RXN_c)
   (+)-neomenthol + NADP+ -> H+ + NADPH + (-)-menthone  (cytosol)
   Genes: GLYMA.18G236500 or GLYMA.04G202700 or GLYMA.02G138300 or GLYMA.07G074600 or GLYMA.09G262500 or GLYMA.07G073900 or GLYMA.05G199500 or GLYMA.07G073800 or GLYMA.06G162800 or GLYMA.09G262600 or GLYMA.03G014300 or GLYMA.07G074100 or GLYMA.09G262800 or GLYMA.19G070300 or GLYMA.18G229700 or GLYMA.18G229400 or GLYMA.03G014500 or GLYMA.07G206900 or GLYMA.08G007000 or GLYMA.03G014400 or GLYMA.07G074400

3. RXN-5163 (RXN_5163_c)
   NADP+ + (-)-menthone -> H+ + NADPH + (+)-pulegone  (cytosol)
   Genes: GLYMA.08G235500 or GLYMA.20G101300 or GLYMA.07G211500

4. --MENTHOL-DEHYDROGENASE-RXN (__MENTHOL_DEHYDROGENASE_RXN_c)
   NADP+ + (-)-menthol -> H+ + NADPH + (-)-menthone  (cytosol)
   Genes: GLYMA.07G074400 or GLYMA.07G073800 or GLYMA.03G014300 or GLYMA.09G262600 or GLYMA.18G229400 or GLYMA.07G073900 or GLYMA.09G262500 or GLYMA.18G229700 or GLYMA.03G014400 or GLYMA.07G206900 or GLYMA.07G074600 or GLYMA.02G138300 or GLYMA.07G074100 or GLYMA.19G070300 or GLYMA.03G014500 or GLYMA.09G262800 or GLYMA.18G236500

5. 1.1.1.210-RXN (1_1_1_210_RXN_c)
   NADP+ + 5-alpha;-androstan-3beta;,17beta;-diol -> H+ + NADPH + 5-alpha;-dihydrotestosterone  (cytosol)
   Genes: GLYMA.03G066800 or GLYMA.09G229500 or GLYMA.12G006800 or GLYMA.03G066600 or GLYMA.01G102500 or GLYMA.01G102900 or GLYMA.03G070100 or GLYMA.01G102600 or GLYMA.18G187600 or GLYMA.07G137200 or GLYMA.03G066700 or GLYMA.18G187900

6. 1.1.1.248-RXN (1_1_1_248_RXN_c)
   NADP+ + salutaridinol -> H+ + NADPH + salutaridine  (cytosol)
   Genes: GLYMA.13G006000

7. 1.1.1.268-RXN (1_1_1_268_RXN_c)
   NAD + 2-(R)-hydroxypropyl-CoM -> H+ + NADH + 2-oxopropyl-CoM  (cytosol)
   Genes: GLYMA.12G092800

8. 1.1.1.51-RXN (1_1_1_51_RXN_NAD_c)
   NAD + testosterone -> H+ + NADH + androst-4-ene-3,17-dione  (cytosol)
   Genes: GLYMA.03G222600 or GLYMA.19G219800 or GLYMA.03G222700

9. 1.1.3.37-RXN (1_1_3_37_RXN_c)
   oxygen + D-arabinono-1,4-lactone -> hydrogen peroxide + dehydro-D-arabinono-1,4-lactone  (cytosol)
   Genes: GLYMA.19G259400 or GLYMA.16G020100 or GLYMA.17G195100 or GLYMA.16G020000 or GLYMA.07G050900 or GLYMA.19G259300 or GLYMA.16G019900 or GLYMA.03G260600

10. 1.14.13.117-RXN (1_14_13_117_RXN_c)
   2 H+ + 2 NADPH + 2 oxygen + L-Isoleucine -> 2 NADP+ + CO2 + (E)-2-methylbutanal oxime + 3 H2O  (cytosol)
   Genes: GLYMA.20G065100 or GLYMA.18G052200 or GLYMA.13G051600 or GLYMA.11G197400 or GLYMA.11G197800 or GLYMA.20G065000 or GLYMA.11G197300

11. 1.14.13.118-RXN (1_14_13_118_RXN_c)
   2 H+ + 2 NADPH + 2 oxygen + L-Valine -> 2 NADP+ + CO2 + 3 H2O + (E)-2-methylpropanal-oxime  (cytosol)
   Genes: GLYMA.20G065100 or GLYMA.18G052200 or GLYMA.13G051600 or GLYMA.11G197400 or GLYMA.11G197800 or GLYMA.20G065000 or GLYMA.11G197300

12. 2-methylpropanal-oxime cis-trans isomerase (RXN_5066_c)
   (E)-2-methylpropanal-oxime <-> (Z)-2-methylpropanal-oxime  (cytosol)
   Genes: GLYMA.20G065100 or GLYMA.18G052200 or GLYMA.13G051600 or GLYMA.11G197400 or GLYMA.11G197800 or GLYMA.20G065000 or GLYMA.11G197300

13. RXN-5081 (RXN_5081_c)
   (Z)-2-methylpropanal-oxime -> H2O + 2-methylpropionitrile  (cytosol)

14. RXN-5082 (RXN_5082_c)
   H+ + NADPH + oxygen + 2-methylpropionitrile -> NADP+ + H2O + acetone cyanohydrin  (cytosol)

15. LINAMARIN-SYNTHASE-RXN (LINAMARIN_SYNTHASE_RXN_c)
   UDP-alpha;-D-glucose + acetone cyanohydrin -> H+ + UDP + linamarin  (cytosol)

16. methylsterol monooxygenase (1_14_13_72_RXN_NADP_c)
   H+ + NADPH + oxygen + 4,4-dimethyl-5alpha;-cholest-7-en-3beta;-ol -> NADP+ + H2O + 4beta;-hydroxymethyl-4alpha;-methyl-5alpha;-cholest-7-en-3beta;-ol  (cytosol)
   Genes: GLYMA.02G030900 or GLYMA.01G035200 or GLYMA.01G035100 or GLYMA.09G269200 or GLYMA.05G053300 or GLYMA.05G069500 or GLYMA.17G135800

17. methylsterol monooxygenase (RXN_6271_NADP_c)
   H+ + NADPH + oxygen + 4beta;-hydroxymethyl-4alpha;-methyl-5alpha;-cholest-7-en-3beta;-ol -> NADP+ + 2 H2O + 3beta;-hydroxy-4beta;-methyl-5alpha;-cholest-7-ene-4alpha;-carbaldehyde  (cytosol)
   Genes: GLYMA.02G030900 or GLYMA.01G035200 or GLYMA.01G035100 or GLYMA.09G269200 or GLYMA.05G053300 or GLYMA.05G069500 or GLYMA.17G135800

18. methylsterol monooxygenase (RXN_6269_NADP_c)
   NADPH + oxygen + 3beta;-hydroxy-4beta;-methyl-5alpha;-cholest-7-ene-4alpha;-carbaldehyde -> NADP+ + 3beta-hydroxy-4beta-methyl-5alpha-cholest-7-ene-4alpha-carboxylate + H2O  (cytosol)
   Genes: GLYMA.02G030900 or GLYMA.01G035200 or GLYMA.01G035100 or GLYMA.09G269200 or GLYMA.05G053300 or GLYMA.05G069500 or GLYMA.17G135800

19. 1.1.1.170-RXN (1_1_1_170_RXN_NADP_c)
   NADP+ + 3beta-hydroxy-4beta-methyl-5alpha-cholest-7-ene-4alpha-carboxylate -> NADPH + 4-ALPHA-METHYL-5-ALPHA-CHOLEST-7-EN-3-ON_c + CO2  (cytosol)
   Genes: GLYMA.07G107800 or GLYMA.06G058200 or GLYMA.03G002500 or GLYMA.07G143400 or GLYMA.12G159100 or GLYMA.14G223900 or GLYMA.17G262100

20. 1.1.1.170-RXN (1_1_1_170_RXN_NAD_c)
   NAD + 3beta-hydroxy-4beta-methyl-5alpha-cholest-7-ene-4alpha-carboxylate -> NADH + 4-ALPHA-METHYL-5-ALPHA-CHOLEST-7-EN-3-ON_c + CO2  (cytosol)
   Genes: GLYMA.07G107800 or GLYMA.06G058200 or GLYMA.03G002500 or GLYMA.07G143400 or GLYMA.12G159100 or GLYMA.14G223900 or GLYMA.17G262100

21. methylsterol monooxygenase (RXN_6269_NAD_c)
   NADH + oxygen + 3beta;-hydroxy-4beta;-methyl-5alpha;-cholest-7-ene-4alpha;-carbaldehyde -> NAD + 3beta-hydroxy-4beta-methyl-5alpha-cholest-7-ene-4alpha-carboxylate + H2O  (cytosol)
   Genes: GLYMA.02G030900 or GLYMA.01G035200 or GLYMA.01G035100 or GLYMA.09G269200 or GLYMA.05G053300 or GLYMA.05G069500 or GLYMA.17G135800

22. methylsterol monooxygenase (RXN_6271_NAD_c)
   H+ + NADH + oxygen + 4beta;-hydroxymethyl-4alpha;-methyl-5alpha;-cholest-7-en-3beta;-ol -> NAD + 2 H2O + 3beta;-hydroxy-4beta;-methyl-5alpha;-cholest-7-ene-4alpha;-carbaldehyde  (cytosol)
   Genes: GLYMA.02G030900 or GLYMA.01G035200 or GLYMA.01G035100 or GLYMA.09G269200 or GLYMA.05G053300 or GLYMA.05G069500 or GLYMA.17G135800

23. methylsterol monooxygenase (1_14_13_72_RXN_NAD_c)
   H+ + NADH + oxygen + 4,4-dimethyl-5alpha;-cholest-7-en-3beta;-ol -> NAD + H2O + 4beta;-hydroxymethyl-4alpha;-methyl-5alpha;-cholest-7-en-3beta;-ol  (cytosol)
   Genes: GLYMA.02G030900 or GLYMA.01G035200 or GLYMA.01G035100 or GLYMA.09G269200 or GLYMA.05G053300 or GLYMA.05G069500 or GLYMA.17G135800

24. 1.14.13.73-RXN (1_14_13_73_RXN_c)
   H+ + NADPH + oxygen + tabersonine -> NADP+ + H2O + 16-hydroxytabersonine  (cytosol)
   Genes: GLYMA.14G015000 or GLYMA.05G152600

25. 1.14.13.77-RXN (1_14_13_77_RXN_c)
   H+ + NADPH + oxygen + taxa-4(20),11-dien-5alpha;-ol -> NADP+ + H2O + taxa-4(20),11-dien-5alpha;,13alpha;-diol  (cytosol)
   Genes: GLYMA.14G027600 or GLYMA.09G144300

26. 1.14.13.8-RXN (1_14_13_8_RXN_c)
   H+ + NADPH + oxygen + N,N-dimethylaniline -> NADP+ + H2O + N,N-dimethylaniline-N-oxide  (cytosol)
   Genes: GLYMA.09G093800 or GLYMA.17G046600 or GLYMA.13G113100 or GLYMA.15G181900 or GLYMA.15G201100 or GLYMA.15G200600 or GLYMA.09G094000 or GLYMA.05G023600 or GLYMA.06G198100 or GLYMA.15G200700

27. 1.14.21.6-RXN (1_14_21_6_RXN_NADP_c)
   H+ + NADPH + oxygen + lathosterol -> NADP+ + 2 H2O + 7-dehydrocholesterol  (cytosol)
   Genes: GLYMA.19G050500 or GLYMA.13G044800

28. 1.14.21.6-RXN (1_14_21_6_RXN_NAD_c)
   H+ + NADH + oxygen + lathosterol -> NAD + 2 H2O + 7-dehydrocholesterol  (cytosol)
   Genes: GLYMA.19G050500 or GLYMA.13G044800

29. 1.2.1.2-RXN (1_2_1_2_RXN_m)
   NAD+ + Formate -> NADH + CO2  (mitochondrion)
   Genes: GLYMA.13G168700 or GLYMA.19G009000 or GLYMA.19G009100

30. 1.2.1.2-RXN (1_2_1_2_RXN_p)
   Formate + NAD+ -> NADH + CARBON-DIOXIDE_p  (plastid)
   Genes: GLYMA.13G168700 or GLYMA.19G009000 or GLYMA.19G009100

31. AIRCARBOXY-RXN (AIRCARBOXY_RXN_p)
   CARBON-DIOXIDE_p + 5-amino-1-(5-phospho-beta;-D-ribosyl)imidazole -> 2 H+ + 5-amino-1-(5-phospho-D-ribosyl)imidazole-4-carboxylate  (plastid)
   Genes: GLYMA.10G163700 or GLYMA.20G226300

32. SAICARSYN-RXN (SAICARSYN_RXN_p)
   ATP + L-ASPARTATE_p + 5-amino-1-(5-phospho-D-ribosyl)imidazole-4-carboxylate -> H+ + phosphate + ADP + 5'-phosphoribosyl-4-(N-succinocarboxamide)-5-aminoimidazole  (plastid)
   Genes: GLYMA.14G178900 or GLYMA.02G211300

33. AICARSYN-RXN (AICARSYN_RXN_p)
   5'-phosphoribosyl-4-(N-succinocarboxamide)-5-aminoimidazole -> Fumarate + 5-amino-1-(5-phospho-D-ribosyl)imidazole-4-carboxamide  (plastid)
   Genes: GLYMA.10G247800 or GLYMA.14G062500 or GLYMA.02G254000

34. AICARTRANSFORM-RXN (AICARTRANSFORM_RXN_p)
   10-FORMYL-THF_p + 5-amino-1-(5-phospho-D-ribosyl)imidazole-4-carboxamide -> Tetrahydrofolate + 5-formamido-1-(5-phospho-D-ribosyl)-imidazole-4-carboxamide  (plastid)
   Genes: GLYMA.04G133100 or GLYMA.11G158400

35. IMPCYCLOHYDROLASE-RXN (IMPCYCLOHYDROLASE_RXN_p)
   5-formamido-1-(5-phospho-D-ribosyl)-imidazole-4-carboxamide -> H2O + IMP  (plastid)
   Genes: GLYMA.04G133100 or GLYMA.11G158400

36. ADENYLOSUCCINATE-SYNTHASE-RXN (ADENYLOSUCCINATE_SYNTHASE_RXN_p)
   IMP + GTP + L-ASPARTATE_p -> 2 H+ + phosphate + GDP + adenylo-succinate  (plastid)
   Genes: GLYMA.03G139200 or GLYMA.19G142400 or GLYMA.18G123900

37. AMPSYN-RXN (AMPSYN_RXN_p)
   adenylo-succinate -> AMP + Fumarate  (plastid)
   Genes: GLYMA.10G247800 or GLYMA.14G062500 or GLYMA.02G254000

38. GLYOHMETRANS_RXN_p
   Tetrahydrofolate + L-Serine <-> H2O + Glycine + METHYLENE-THF_p  (plastid)
   Genes: GLYMA.03G112900 or GLYMA.13G084900 or GLYMA.13G077700 or GLYMA.16G108100 or GLYMA.06G107800 or GLYMA.15G090000 or GLYMA.09G202000 or GLYMA.08G274400 or GLYMA.12G170300 or GLYMA.08G108900 or GLYMA.05G152100 or GLYMA.12G159200 or GLYMA.02G217100 or GLYMA.13G222300 or GLYMA.04G254300 or GLYMA.18G150000 or GLYMA.08G187800 or GLYMA.15G089900 or GLYMA.14G184500

39. GLUTATHIONE-SYN-RXN (GLUTATHIONE_SYN_RXN_p)
   ATP + Glycine + L-GAMMA-GLUTAMYLCYSTEINE_p -> H+ + phosphate + glutathione + ADP  (plastid)
   Genes: GLYMA.19G237900 or GLYMA.19G237800 or GLYMA.19G237700 or GLYMA.03G240600

40. 5prime;-adenylylsulfate reductase (also used for EC 1.8.99.2) (1_8_4_9_RXN_p)
   adenosine 5'-phosphosulfate + 2 glutathione -> 2 H+ + sulfite + AMP + glutathione disulfide  (plastid)

41. GLUTATHIONE-REDUCT-NADPH-RXN (GLUTATHIONE_REDUCT_NADPH_RXN_p)
   NADPH + H+ + glutathione disulfide -> NADP + 2 glutathione  (plastid)
   Genes: GLYMA.07G250600 or GLYMA.05G163500 or GLYMA.16G155700 or GLYMA.10G032100 or GLYMA.02G142000 or GLYMA.02G074200 or GLYMA.02G141800

42. 1.8.5.1-RXN (1_8_5_1_RXN_p)
   2 glutathione + L-dehydro-ascorbate -> H+ + glutathione disulfide + L-ascorbate  (plastid)
   Genes: GLYMA.18G040100 or GLYMA.11G216400 or GLYMA.20G240300 or GLYMA.14G096700 or GLYMA.09G280900 or GLYMA.06G052600 or GLYMA.15G010700 or GLYMA.04G051900 or GLYMA.02G263800 or GLYMA.08G209900 or GLYMA.17G227700 or GLYMA.14G057300 or GLYMA.13G363100 or GLYMA.07G032600 or GLYMA.03G056300 or GLYMA.10G291100

43. Ascorbic acid peroxidase (L_ASCORBATE_PEROXIDASE_RXN_p)
   H+ + L-ascorbate + hydrogen peroxide -> L-dehydro-ascorbate + 2 H2O  (plastid)
   Genes: GLYMA.U021900 or GLYMA.12G073100

44. L-ascorbate peroxidase (RXN_3521_p)
   2 H+ + 2 L-ascorbate + hydrogen peroxide -> 2 H2O + 2 monodehydroascorbate radical  (plastid)
   Genes: GLYMA.02G209000 or GLYMA.19G103900 or GLYMA.15G180400 or GLYMA.01G162400 or GLYMA.14G177200 or GLYMA.12G073100 or GLYMA.12G032300 or GLYMA.10G072600 or GLYMA.04G248300 or GLYMA.01G164600 or GLYMA.11G107200 or GLYMA.01G164700 or GLYMA.06G114400 or GLYMA.11G078400 or GLYMA.19G051400 or GLYMA.U021900 or GLYMA.11G080900 or GLYMA.06G068200

45. monodehydroascorbate reductase (NADPH) (RXN_3522_p)
   NADPH + 2 monodehydroascorbate radical -> H+ + NADP + 2 L-ascorbate  (plastid)
   Genes: GLYMA.10G067500 or GLYMA.11G209100

46. violaxanthin de-epoxidase (RXN_7984_p)
   H+ + L-ascorbate + violaxanthin -> L-dehydro-ascorbate + H2O + antheraxanthin  (plastid)
   Genes: GLYMA.05G184900 or GLYMA.08G142900 or GLYMA.03G253500 or GLYMA.19G251000

47. RXN_7979_p
   NADPH + H+ + oxygen + antheraxanthin -> NADP + H2O + violaxanthin  (plastid)
   Genes: GLYMA.04G180600 or GLYMA.20G058100 or GLYMA.02G289400 or GLYMA.09G098900 or GLYMA.14G153300 or GLYMA.17G075800 or GLYMA.01G186200 or GLYMA.17G174500 or GLYMA.09G000600 or GLYMA.14G025600 or GLYMA.15G205900 or GLYMA.13G155200 or GLYMA.11G055700

48. violaxanthin de-epoxidase (RXN_7985_p)
   H+ + L-ascorbate + antheraxanthin -> L-dehydro-ascorbate + H2O + zeaxanthin  (plastid)
   Genes: GLYMA.05G184900 or GLYMA.08G142900 or GLYMA.03G253500 or GLYMA.19G251000

49. RXN_7978_p
   NADPH + H+ + oxygen + zeaxanthin -> NADP + H2O + antheraxanthin  (plastid)
   Genes: GLYMA.04G180600 or GLYMA.20G058100 or GLYMA.02G289400 or GLYMA.09G098900 or GLYMA.14G153300 or GLYMA.17G075800 or GLYMA.01G186200 or GLYMA.17G174500 or GLYMA.09G000600 or GLYMA.14G025600 or GLYMA.15G205900 or GLYMA.13G155200 or GLYMA.11G055700

50. L-ascorbate peroxidase (RXN_3523_p)
   2 monodehydroascorbate radical -> H+ + L-dehydro-ascorbate + L-ascorbate  (plastid)

51. RXN-15348 (RXN_15348_p)
   glutathione disulfide + hydrogen sulfide -> glutathione + S-sulfanylglutathione  (plastid)

52. SULFITE-REDUCTASE-FERREDOXIN-RXN (SULFITE_REDUCTASE_FERREDOXIN_RXN_p)
   6 a reduced ferredoxin + 8 H+ + sulfite -> 6 an oxidized ferredoxin + 3 H2O + hydrogen sulfide  (plastid)
   Genes: GLYMA.12G019400 or GLYMA.11G093200

53. ACSERLY-RXN (ACSERLY_RXN_p)
   O-acetyl-L-serine + hydrogen sulfide -> H+ + Acetate + L-Cysteine  (plastid)
   Genes: GLYMA.19G242300 or GLYMA.03G244800 or GLYMA.20G229000 or GLYMA.08G164600 or GLYMA.10G247900 or GLYMA.01G237900 or GLYMA.11G005800 or GLYMA.07G206800 or GLYMA.20G148100 or GLYMA.03G006700 or GLYMA.15G262500 or GLYMA.20G228900 or GLYMA.02G138400 or GLYMA.10G159700 or GLYMA.19G119200 or GLYMA.10G159800 or GLYMA.18G234600 or GLYMA.09G258000 or GLYMA.01G051100

54. ACETATE--COA-LIGASE-RXN (ACETATE__COA_LIGASE_RXN_p)
   CoA + ATP + Acetate -> AMP + acetyl-CoA + diphosphate  (plastid)
   Genes: GLYMA.15G135700 or GLYMA.09G029900 or GLYMA.07G242200 or GLYMA.17G031800 or GLYMA.07G242100 or GLYMA.08G115400 or GLYMA.06G208400 or GLYMA.05G155800 or GLYMA.15G207200 or GLYMA.19G107300 or GLYMA.16G044600 or GLYMA.05G157600 or GLYMA.08G113600 or GLYMA.04G144600

55. 2-ISOPROPYLMALATESYN-RXN (2_ISOPROPYLMALATESYN_RXN_p)
   3-methyl-2-oxobutanoate + acetyl-CoA + H2O -> H+ + CoA + (2S)-2-isopropylmalate  (plastid)
   Genes: GLYMA.13G025200 or GLYMA.20G245300 or GLYMA.19G120600 or GLYMA.03G005700 or GLYMA.19G120400 or GLYMA.13G024700 or GLYMA.17G159700 or GLYMA.10G295400

56. 3-isopropylmalate dehydratase (3_ISOPROPYLMALISOM_RXN_p)
   (2S)-2-isopropylmalate -> H2O + 2-isopropylmaleate  (plastid)
   Genes: GLYMA.07G032200 or GLYMA.08G210500 or GLYMA.12G176600 or GLYMA.14G217300 or GLYMA.17G256100 or GLYMA.20G199600 or GLYMA.16G057900

57. 3-isopropylmalate dehydratase (RXN_8991_p)
   H2O + 2-isopropylmaleate -> (2R,3S)-3-isopropylmalate  (plastid)
   Genes: GLYMA.07G032200 or GLYMA.08G210500 or GLYMA.12G176600 or GLYMA.14G217300 or GLYMA.17G256100 or GLYMA.20G199600 or GLYMA.16G057900

58. 3-isopropylmalate dehydrogenase (3_ISOPROPYLMALDEHYDROG_RXN_p)
   NAD+ + (2R,3S)-3-isopropylmalate -> H+ + NADH + (2S)-2-isopropyl-3-oxosuccinate  (plastid)
   Genes: GLYMA.15G005400 or GLYMA.13G367900 or GLYMA.11G079000

59. RXN-7800 (RXN_7800_p)
   H+ + (2S)-2-isopropyl-3-oxosuccinate -> CARBON-DIOXIDE_p + 4-methyl-2-oxopentanoate  (plastid)

60. BRANCHED-CHAINAMINOTRANSFERLEU-RXN (BRANCHED_CHAINAMINOTRANSFERLEU_RXN_p)
   2-oxoglutarate + L-Leucine <-> L-glutamate + 4-methyl-2-oxopentanoate  (plastid)
   Genes: GLYMA.01G196300 or GLYMA.08G063300 or GLYMA.07G186100 or GLYMA.08G063200 or GLYMA.11G045300 or GLYMA.08G063000 or GLYMA.04G049200 or GLYMA.07G186000 or GLYMA.06G050100 or GLYMA.01G027400 or GLYMA.02G037600 or GLYMA.07G168700 or GLYMA.10G156700 or GLYMA.03G240100

61. ACETYLORNTRANSAM-RXN (ACETYLORNTRANSAM_RXN_p)
   L-glutamate + N-acetyl-L-glutamate 5-semialdehyde -> 2-oxoglutarate + N-acetyl-L-ornithine  (plastid)
   Genes: GLYMA.07G118300 or GLYMA.10G255400

62. ASPAMINOTRANS-RXN (ASPAMINOTRANS_RXN_p)
   2-oxoglutarate + L-ASPARTATE_p <-> L-glutamate + Oxaloacetate  (plastid)
   Genes: GLYMA.08G138800 or GLYMA.11G238300 or GLYMA.11G238200 or GLYMA.05G181000 or GLYMA.18G019100 or GLYMA.18G177700 or GLYMA.06G082400 or GLYMA.03G037700 or GLYMA.17G216000 or GLYMA.04G080700 or GLYMA.14G111800 or GLYMA.01G131100 or GLYMA.06G275700 or GLYMA.16G203600 or GLYMA.09G152700 or GLYMA.12G129700

63. Isoleucine transaminase (BRANCHED_CHAINAMINOTRANSFERILEU_RXN_p)
   2-oxoglutarate + L-Isoleucine <-> L-glutamate + (S)-3-methyl-2-oxopentanoate  (plastid)
   Genes: GLYMA.10G156700 or GLYMA.03G240100

64. Valine transaminase (BRANCHED_CHAINAMINOTRANSFERVAL_RXN_p)
   2-oxoglutarate + L-Valine <-> 3-methyl-2-oxobutanoate + L-glutamate  (plastid)
   Genes: GLYMA.10G156700 or GLYMA.03G240100

65. GLURS_RXN_p
   H+ + ATP + L-glutamate + tRNAGlu -> AMP + diphosphate + L-glutamyl-tRNAGlu  (plastid)
   Genes: GLYMA.10G125700 or GLYMA.14G153800 or GLYMA.10G141500 or GLYMA.07G124000 or GLYMA.03G097900 or GLYMA.20G090100

66. GLUTRNAREDUCT_RXN_p
   NADPH + L-glutamyl-tRNAGlu -> NADP + tRNAGlu + glutamate-1-semialdehyde  (plastid)
   Genes: GLYMA.07G184700 or GLYMA.14G185700 or GLYMA.08G064700 or GLYMA.04G089800 or GLYMA.06G091600 or GLYMA.02G218300

67. GSAAMINOTRANS-RXN (GSAAMINOTRANS_RXN_p)
   glutamate-1-semialdehyde -> 5-aminolevulinate  (plastid)
   Genes: GLYMA.06G002900 or GLYMA.04G002900 or GLYMA.14G221900

68. PORPHOBILSYNTH-RXN (PORPHOBILSYNTH_RXN_p)
   2 5-aminolevulinate -> H+ + 2 H2O + porphobilinogen  (plastid)
   Genes: GLYMA.04G247700 or GLYMA.06G115000

69. OHMETHYLBILANESYN-RXN (OHMETHYLBILANESYN_RXN_p)
   H2O + 4 porphobilinogen -> 4 ammonium + hydroxymethylbilane  (plastid)
   Genes: GLYMA.11G094700 or GLYMA.11G015400 or GLYMA.01G227400 or GLYMA.12G021100

70. UROGENIIISYN-RXN (UROGENIIISYN_RXN_p)
   hydroxymethylbilane -> H2O + uroporphyrinogen-III  (plastid)
   Genes: GLYMA.06G037300 or GLYMA.04G037000

71. UROGENDECARBOX-RXN (UROGENDECARBOX_RXN_p)
   4 H+ + uroporphyrinogen-III -> 4 CARBON-DIOXIDE_p + CoproporphyrinogenIII  (plastid)
   Genes: GLYMA.13G269900 or GLYMA.11G235400 or GLYMA.18G021500 or GLYMA.12G229700

72. QUINOPRIBOTRANS-RXN (QUINOPRIBOTRANS_RXN_p)
   CARBON-DIOXIDE_p + diphosphate + Nicotinate ribonucleotide -> 2 H+ + 5-phospho-alpha;-D-ribose 1-diphosphate + quinolinate  (plastid)
   Genes: GLYMA.07G165500 or GLYMA.09G118600 or GLYMA.02G238100

73. ATPPHOSPHORIBOSYLTRANS-RXN (ATPPHOSPHORIBOSYLTRANS_RXN_p)
   H+ + ATP + 5-phospho-alpha;-D-ribose 1-diphosphate -> diphosphate + 1-(5-phospho-beta;-D-ribosyl)-ATP  (plastid)
   Genes: GLYMA.03G176400 or GLYMA.14G136800 or GLYMA.19G177100

74. HISTPRATPHYD-RXN (HISTPRATPHYD_RXN_p)
   H2O + 1-(5-phospho-beta;-D-ribosyl)-ATP -> 2 H+ + diphosphate + 1-(5-phospho-beta;-D-ribosyl)-AMP  (plastid)
   Genes: GLYMA.11G241900 or GLYMA.16G046900

75. HISTCYCLOHYD-RXN (HISTCYCLOHYD_RXN_p)
   H2O + 1-(5-phospho-beta;-D-ribosyl)-AMP -> 1-(5-phospho-beta;-D-ribosyl)-5-[(5-phosphoribosylamino)methylideneamino]imidazole-4-carboxamide  (plastid)
   Genes: GLYMA.11G241900 or GLYMA.16G046900

76. PRIBFAICARPISOM-RXN (PRIBFAICARPISOM_RXN_p)
   1-(5-phospho-beta;-D-ribosyl)-5-[(5-phosphoribosylamino)methylideneamino]imidazole-4-carboxamide <-> phosphoribulosylformimino-AICAR-P  (plastid)
   Genes: GLYMA.10G072300 or GLYMA.02G054800 or GLYMA.13G153700

77. GLUTAMIDOTRANS-RXN (GLUTAMIDOTRANS_RXN_p)
   L-glutamine + phosphoribulosylformimino-AICAR-P -> H+ + L-glutamate + 5-amino-1-(5-phospho-D-ribosyl)imidazole-4-carboxamide + D-erythro-imidazole-glycerol-phosphate  (plastid)
   Genes: GLYMA.08G317500 or GLYMA.18G093200 or GLYMA.08G319400 or GLYMA.18G108400 or GLYMA.18G108300 or GLYMA.08G323300

78. IMIDPHOSDEHYD-RXN (IMIDPHOSDEHYD_RXN_p)
   D-erythro-imidazole-glycerol-phosphate -> H2O + imidazole acetol-phosphate  (plastid)
   Genes: GLYMA.20G145900 or GLYMA.02G118700 or GLYMA.10G248300

79. HISTAMINOTRANS-RXN (HISTAMINOTRANS_RXN_p)
   L-glutamate + imidazole acetol-phosphate -> 2-oxoglutarate + L-histidinol-phosphate  (plastid)
   Genes: GLYMA.16G155800

80. GLUTAMATE-SYNTHASE-FERREDOXIN-RXN (GLUTAMATE_SYNTHASE_FERREDOXIN_RXN_p)
   2 a reduced ferredoxin + 2 H+ + 2-oxoglutarate + L-glutamine -> 2 an oxidized ferredoxin + 2 L-glutamate  (plastid)
   Genes: GLYMA.03G128300 or GLYMA.19G130800

81. GLUTAMATE-N-ACETYLTRANSFERASE-RXN (GLUTAMATE_N_ACETYLTRANSFERASE_RXN_p)
   N-acetyl-L-ornithine + L-glutamate -> N-acetyl-L-glutamate + L-ornithine  (plastid)
   Genes: GLYMA.10G044300 or GLYMA.13G131900 or GLYMA.18G131800

82. ACETYLGLUTKIN-RXN (ACETYLGLUTKIN_RXN_p)
   ATP + N-acetyl-L-glutamate -> ADP + N-acetylglutamyl-phosphate  (plastid)
   Genes: GLYMA.06G074900 or GLYMA.04G073800

83. N-ACETYLGLUTPREDUCT-RXN (N_ACETYLGLUTPREDUCT_RXN_p)
   NADPH + H+ + N-acetylglutamyl-phosphate -> NADP + phosphate + N-acetyl-L-glutamate 5-semialdehyde  (plastid)
   Genes: GLYMA.08G079000 or GLYMA.09G127500 or GLYMA.20G009400 or GLYMA.07G179700

84. ORNCARBAMTRANSFER-RXN (ORNCARBAMTRANSFER_RXN_p)
   L-ornithine + carbamoyl-phosphate <-> H+ + phosphate + L-citrulline  (plastid)
   Genes: GLYMA.06G030600 or GLYMA.04G030500 or GLYMA.08G206400

85. GLUTAMINESYN-RXN (GLUTAMINESYN_RXN_p)
   ATP + L-glutamate + ammonium -> H+ + phosphate + ADP + L-glutamine  (plastid)
   Genes: GLYMA.12G109200 or GLYMA.10G060200 or GLYMA.15G102000 or GLYMA.09G173200 or GLYMA.13G210800 or GLYMA.07G104500 or GLYMA.02G244000 or GLYMA.02G127500 or GLYMA.15G186600 or GLYMA.18G041100 or GLYMA.14G213300 or GLYMA.14G213200 or GLYMA.11G215500 or GLYMA.02G243900

86. ANTHRANSYN-RXN (ANTHRANSYN_RXN_p)
   L-glutamine + chorismate -> H+ + Pyruvate + L-glutamate + anthranilate  (plastid)
   Genes: GLYMA.16G058800 or GLYMA.20G012200 or GLYMA.07G175000 or GLYMA.20G103200 or GLYMA.10G286100 or GLYMA.18G028900 or GLYMA.18G028800

87. PRTRANS-RXN (PRTRANS_RXN_p)
   diphosphate + N-(5-phosphoribosyl)-anthranilate <-> anthranilate + 5-phospho-alpha;-D-ribose 1-diphosphate  (plastid)
   Genes: GLYMA.08G283100 or GLYMA.04G184900

88. OROPRIBTRANS-RXN (OROPRIBTRANS_RXN_p)
   diphosphate + orotidine 5'-phosphate <-> 5-phospho-alpha;-D-ribose 1-diphosphate + Orotate  (plastid)
   Genes: GLYMA.20G016900 or GLYMA.17G012700 or GLYMA.13G198700 or GLYMA.15G237000 or GLYMA.11G154200 or GLYMA.20G015500

89. PRPPAMIDOTRANS-RXN (PRPPAMIDOTRANS_RXN_p)
   diphosphate + L-glutamate + 5-phospho-beta;-D-ribosylamine <-> H2O + L-glutamine + 5-phospho-alpha;-D-ribose 1-diphosphate  (plastid)
   Genes: GLYMA.09G222700 or GLYMA.04G007300 or GLYMA.12G036200 or GLYMA.09G222600 or GLYMA.12G036100

90. CARBPSYN-RXN (CARBPSYN_RXN_p)
   H2O + 2 ATP + hydrogen carbonate + L-glutamine -> 2 H+ + phosphate + 2 ADP + L-glutamate + carbamoyl-phosphate  (plastid)
   Genes: GLYMA.13G328600 or GLYMA.15G045100 or GLYMA.16G089200 or GLYMA.20G057200 or GLYMA.04G171000 or GLYMA.05G188500 or GLYMA.06G150000 or GLYMA.04G216000 or GLYMA.20G148800

91. ASPCARBTRANS-RXN (ASPCARBTRANS_RXN_p)
   L-ASPARTATE_p + carbamoyl-phosphate -> H+ + phosphate + N-carbamoyl-L-aspartate  (plastid)
   Genes: GLYMA.14G021000 or GLYMA.02G293500 or GLYMA.09G110200 or GLYMA.08G086000 or GLYMA.05G131400

92. DIHYDROOROT-RXN (DIHYDROOROT_RXN_p)
   H+ + N-carbamoyl-L-aspartate -> H2O + DI-H-OROTATE_p  (plastid)
   Genes: GLYMA.06G291600 or GLYMA.16G076200 or GLYMA.12G114500

93. CARBAMATE-KINASE-RXN (CARBAMATE_KINASE_RXN_p)
   2 H+ + ADP + carbamoyl-phosphate -> CARBON-DIOXIDE_p + ATP + ammonium  (plastid)

94. RIBULOSE-BISPHOSPHATE-CARBOXYLASE-RXN (RIBULOSE_BISPHOSPHATE_CARBOXYLASE_RXN_p)
   CARBON-DIOXIDE_p + H2O + D-ribulose-1,5-bisphosphate -> 2 H+ + 2 3-phospho-D-glycerate  (plastid)
   Genes: GLYMA.13G046200 or GLYMA.19G047000 or GLYMA.18G296900 or GLYMA.19G046800 or GLYMA.14G089500 or GLYMA.19G046600 or GLYMA.08G365300 or GLYMA.18G182200 or GLYMA.12G061600 or GLYMA.13G097100 or GLYMA.19G046900 or GLYMA.18G182300

95. 3PGAREARR-RXN (3PGAREARR_RXN_p)
   2-phospho-D-glycerate <-> 3-phospho-D-glycerate  (plastid)
   Genes: GLYMA.09G270500 or GLYMA.18G219100 or GLYMA.18G279400

96. PGLYCDEHYDROG-RXN (PGLYCDEHYDROG_RXN_p)
   NAD+ + 3-phospho-D-glycerate <-> H+ + NADH + 3-phospho-hydroxypyruvate  (plastid)
   Genes: GLYMA.10G261400 or GLYMA.07G003400 or GLYMA.20G129400 or GLYMA.08G223300 or GLYMA.13G372200

97. PSERTRANSAM-RXN (PSERTRANSAM_RXN_p)
   L-glutamate + 3-phospho-hydroxypyruvate -> 2-oxoglutarate + 3-phospho-L-serine  (plastid)
   Genes: GLYMA.19G232600 or GLYMA.02G041900 or GLYMA.01G159800 or GLYMA.11G084400

98. GLUTAMATE-SYNTHASE-NADH-RXN (GLUTAMATE_SYNTHASE_NADH_RXN_p)
   H+ + NADH + 2-oxoglutarate + L-glutamine -> NAD+ + 2 L-glutamate  (plastid)
   Genes: GLYMA.08G269200 or GLYMA.18G066600 or GLYMA.04G236900 or GLYMA.14G162300 or GLYMA.06G127400 or GLYMA.19G065600

99. GLUTCYSLIG-RXN (GLUTCYSLIG_RXN_p)
   ATP + L-glutamate + L-Cysteine -> H+ + phosphate + ADP + L-GAMMA-GLUTAMYLCYSTEINE_p  (plastid)
   Genes: GLYMA.08G014300 or GLYMA.01G219900 or GLYMA.05G207600 or GLYMA.11G023600

100. GLUTKIN-RXN (GLUTKIN_RXN_p)
   ATP + L-glutamate -> ADP + gamma;-L-glutamyl 5-phosphate  (plastid)
   Genes: GLYMA.14G110800 or GLYMA.14G065600 or GLYMA.01G099800 or GLYMA.07G137300 or GLYMA.18G034300 or GLYMA.18G188000 or GLYMA.03G069400 or GLYMA.02G251100

101. GLUTSEMIALDEHYDROG-RXN (GLUTSEMIALDEHYDROG_RXN_p)
   NADPH + H+ + gamma;-L-glutamyl 5-phosphate -> NADP + phosphate + L-glutamate-5-semialdehyde  (plastid)
   Genes: GLYMA.14G110800 or GLYMA.14G065600 or GLYMA.01G099800 or GLYMA.07G137300 or GLYMA.18G034300 or GLYMA.18G188000 or GLYMA.03G069400 or GLYMA.02G251100

102. SPONTPRO-RXN (SPONTPRO_RXN_p)
   H+ + H2O + (S)-1-pyrroline-5-carboxylate <-> L-glutamate-5-semialdehyde  (plastid)

103. N-ACETYLTRANSFER-RXN (N_ACETYLTRANSFER_RXN_p)
   acetyl-CoA + L-glutamate -> H+ + CoA + N-acetyl-L-glutamate  (plastid)
   Genes: GLYMA.01G194700 or GLYMA.10G044300 or GLYMA.05G106300 or GLYMA.05G106200 or GLYMA.17G160300 or GLYMA.11G047200 or GLYMA.13G131900 or GLYMA.18G131800

104. PREPHENATE-TRANSAMINE-RXN (PREPHENATE_TRANSAMINE_RXN_p)
   2-oxoglutarate + L-arogenate <-> L-glutamate + prephenate  (plastid)
   Genes: GLYMA.08G138800 or GLYMA.11G238300 or GLYMA.11G238200 or GLYMA.05G181000 or GLYMA.18G019100 or GLYMA.18G177700

105. PROLINE-MULTI (PROLINE_MULTI_p)
   NADPH + H+ + ATP + L-glutamate -> NADP + phosphate + ADP + L-glutamate-5-semialdehyde  (plastid)

106. RXN-7737 (RXN_7737_p)
   2-oxoglutarate + L,L-diaminopimelate <-> H+ + H2O + L-glutamate + (S)-2,3,4,5-tetrahydrodipicolinate  (plastid)
   Genes: GLYMA.08G180600 or GLYMA.07G185700 or GLYMA.08G063500 or GLYMA.15G051800 or GLYMA.14G167600 or GLYMA.14G167700

107. 2,3,4,5-tetrahydrodipicolinate:NAD(P)+ oxidoreductase (DIHYDROPICRED_RXN_NAD_p)
   NAD+ + (S)-2,3,4,5-tetrahydrodipicolinate -> H+ + NADH + 2-3-DIHYDRODIPICOLINATE_p  (plastid)
   Genes: GLYMA.07G060300 or GLYMA.16G028900

108. DIHYDROPICRED_RXN_(NADP)_p
   NADPH + H+ + 2-3-DIHYDRODIPICOLINATE_p -> NADP + (S)-2,3,4,5-tetrahydrodipicolinate  (plastid)
   Genes: GLYMA.07G060300 or GLYMA.16G028900

109. Tyrosine transaminase (TYRAMINOTRANS_RXN_p)
   2-oxoglutarate + L-Tyrosine <-> L-glutamate + 4-hydroxyphenylpyruvate  (plastid)
   Genes: GLYMA.09G152700 or GLYMA.01G027400 or GLYMA.02G037600 or GLYMA.16G203600

110. CHORISMATEMUT-RXN (CHORISMATEMUT_RXN_p)
   chorismate <-> prephenate  (plastid)
   Genes: GLYMA.02G113000 or GLYMA.13G059400 or GLYMA.01G054500 or GLYMA.17G222700 or GLYMA.08G241000 or GLYMA.19G027100 or GLYMA.02G113100 or GLYMA.04G061100 or GLYMA.06G061700 or GLYMA.14G102700

111. RXN0-5114 (RXN0_5114_p)
   H2O + 3-phospho-L-serine -> phosphate + L-Serine  (plastid)
   Genes: GLYMA.06G203300 or GLYMA.04G162700

112. CYSTATHIONINE-BETA-SYNTHASE-RXN (CYSTATHIONINE_BETA_SYNTHASE_RXN_p)
   HOMO-CYS_p + L-Serine -> H2O + L-cystathionine  (plastid)
   Genes: GLYMA.14G014000

113. CYSTATHIONINE-BETA-LYASE-RXN (CYSTATHIONINE_BETA_LYASE_RXN_p)
   H2O + L-cystathionine -> Pyruvate + ammonium + HOMO-CYS_p  (plastid)
   Genes: GLYMA.03G129700 or GLYMA.02G299900 or GLYMA.19G132000

114. HOMOCYSMETB12_RXN_p
   5-METHYL-THF_p + HOMO-CYS_p -> Tetrahydrofolate + L-Methionine  (plastid)

115. ACETOLACTSYN-RXN (ACETOLACTSYN_RXN_p)
   H+ + 2 Pyruvate -> CARBON-DIOXIDE_p + (S)-2-acetolactate  (plastid)
   Genes: GLYMA.01G070700 or GLYMA.04G196100 or GLYMA.06G169700 or GLYMA.08G126100 or GLYMA.13G241000 or GLYMA.05G167700 or GLYMA.15G072500

116. ketol-acid reductoisomerase (ACETOLACTREDUCTOISOM_RXN_p)
   NADPH + H+ + (S)-2-acetolactate -> NADP + (R)-2,3-dihydroxy-3-methylbutanoate  (plastid)
   Genes: GLYMA.06G283200 or GLYMA.12G210000 or GLYMA.13G291300 or GLYMA.12G122900 or GLYMA.04G181400

117. DIHYDROXYISOVALDEHYDRAT-RXN (DIHYDROXYISOVALDEHYDRAT_RXN_p)
   (R)-2,3-dihydroxy-3-methylbutanoate -> 3-methyl-2-oxobutanoate + H2O  (plastid)
   Genes: GLYMA.13G207900

118. RXN0-5224 (RXN0_5224_p)
   H+ + hydrogen carbonate <-> CARBON-DIOXIDE_p + H2O  (plastid)

119. 2-aceto-2-hydroxy-butyrate synthase (ACETOOHBUTSYN_RXN_p)
   H+ + 2-oxobutanoate + Pyruvate -> CARBON-DIOXIDE_p + (S)-2-aceto-2-hydroxybutanoate  (plastid)

120. ACETOOHBUTREDUCTOISOM-RXN (ACETOOHBUTREDUCTOISOM_RXN_p)
   NADPH + H+ + (S)-2-aceto-2-hydroxybutanoate -> NADP + (R)-2,3-dihydroxy-3-methylpentanoate  (plastid)

121. 2,3-Dihydroxy-3-methylvalerate dehydratase (DIHYDROXYMETVALDEHYDRAT_RXN_p)
   (R)-2,3-dihydroxy-3-methylpentanoate -> H2O + (S)-3-methyl-2-oxopentanoate  (plastid)

122. 4-hydroxy-tetrahydrodipicolinate synthase (DIHYDRODIPICSYN_RXN_p)
   Pyruvate + L-aspartate-semialdehyde -> H+ + 2 H2O + 2-3-DIHYDRODIPICOLINATE_p  (plastid)
   Genes: GLYMA.18G221700 or GLYMA.03G022300 or GLYMA.09G268200 or GM-DAPA

123. DXS-RXN (DXS_RXN_p)
   H+ + D-glyceraldehyde 3-phosphate + Pyruvate -> CARBON-DIOXIDE_p + 1-deoxy-D-xylulose 5-phosphate  (plastid)
   Genes: GLYMA.04G069600 or GLYMA.17G066500 or GLYMA.18G148700 or GLYMA.08G277100 or GLYMA.13G213500 or GLYMA.13G093900 or GLYMA.08G277000 or GLYMA.09G200500 or GLYMA.07G252600 or GLYMA.14G135000 or GLYMA.15G099300 or GLYMA.06G071300 or GLYMA.17G021800

124. DXPREDISOM-RXN (DXPREDISOM_RXN_p)
   NADPH + H+ + 1-deoxy-D-xylulose 5-phosphate -> NADP + 2-C-methyl-D-erythritol 4-phosphate  (plastid)
   Genes: GLYMA.17G066500 or GLYMA.13G093900 or GLYMA.16G089000 or GLYMA.05G037500 or GLYMA.17G089600

125. 2.7.7.60-RXN (2_7_7_60_RXN_p)
   H+ + 2-C-methyl-D-erythritol 4-phosphate + CTP -> 4-(cytidine 5'-diphospho)-2-C-methyl-D-erythritol + diphosphate  (plastid)
   Genes: GLYMA.17G002400

126. 2.7.1.148-RXN (2_7_1_148_RXN_p)
   4-(cytidine 5'-diphospho)-2-C-methyl-D-erythritol + ATP -> H+ + ADP + 2-phospho-4-(cytidine 5'-diphospho)-2-C-methyl-D-erythritol  (plastid)
   Genes: GLYMA.17G179800 or GLYMA.20G046800 or GLYMA.13G072700

127. RXN0-302 (RXN0_302_p)
   2-phospho-4-(cytidine 5'-diphospho)-2-C-methyl-D-erythritol -> CMP + 2-C-methyl-D-erythritol-2,4-cyclodiphosphate  (plastid)
   Genes: GLYMA.12G139900 or GLYMA.11G021400

128. RXN0-882 (RXN0_882_p)
   2 a reduced ferredoxin + H+ + 2-C-methyl-D-erythritol-2,4-cyclodiphosphate -> 2 an oxidized ferredoxin + H2O + 1-hydroxy-2-methyl-2-(E)-butenyl 4-diphosphate  (plastid)
   Genes: GLYMA.13G326400 or GLYMA.12G173200

129. ISPH2-RXN (ISPH2_RXN_NADP_p)
   NADPH + H+ + 1-hydroxy-2-methyl-2-(E)-butenyl 4-diphosphate -> NADP + H2O + DELTA3-ISOPENTENYL-PP_p  (plastid)
   Genes: GLYMA.12G046000 or GLYMA.11G120900

130. FARNESYLTRANSTRANSFERASE-RXN (FARNESYLTRANSTRANSFERASE_RXN_p)
   DELTA3-ISOPENTENYL-PP_p + (2E,6E)-farnesyl diphosphate -> diphosphate + geranylgeranyl diphosphate  (plastid)
   Genes: GLYMA.16G141700 or GLYMA.01G178300 or GLYMA.13G326600 or GLYMA.02G059000 or GLYMA.11G063900 or GLYMA.19G144800 or GLYMA.14G023000 or GLYMA.13G262200 or GLYMA.15G243100 or GLYMA.08G093400

131. RXN-7658 (RXN_7658_p)
   NADPH + H+ + geranylgeranyl diphosphate -> NADP + dihydrogeranylgeranyl-PP  (plastid)

132. RXN-7659 (RXN_7659_p)
   NADPH + H+ + dihydrogeranylgeranyl-PP -> NADP + tetrahydrogeranylgeranyl-PP  (plastid)

133. RXN-7660 (RXN_7660_p)
   NADPH + H+ + tetrahydrogeranylgeranyl-PP -> NADP + phytyl diphosphate  (plastid)

134. RXN-7674 (RXN_7674_p)
   H+ + phytyl diphosphate + chlorophyllide b -> diphosphate + CHLOROPHYLL-B_p  (plastid)

135. RXN-7678 (RXN_7678_NADP_p)
   NADPH + CHLOROPHYLL-B_p -> NADP + 71-hydroxychlorophyll a  (plastid)
   Genes: GLYMA.15G215900 or GLYMA.07G085700 or GLYMA.09G191200

136. RXN-7679 (RXN_7679_p)
   2 a reduced ferredoxin + 2 H+ + 71-hydroxychlorophyll a -> 2 an oxidized ferredoxin + H2O + CHLOROPHYLL-A_p  (plastid)
   Genes: GLYMA.10G128400 or GLYMA.20G079900

137. RXN1F-66 (RXN1F_66_p)
   H+ + phytyl diphosphate + chlorophyllide a <-> diphosphate + CHLOROPHYLL-A_p  (plastid)
   Genes: GLYMA.16G098000 or GLYMA.18G203400 or GLYMA.07G152300 or GLYMA.16G098300

138. 1.18.1.2-RXN (1_18_1_2_RXN_p)
   2 a reduced ferredoxin + H+ + NADP <-> NADPH + 2 an oxidized ferredoxin  (plastid)
   Genes: GLYMA.01G165700 or GLYMA.09G024100 or GLYMA.15G130100 or GLYMA.11G077600 or GLYMA.16G127300 or GLYMA.02G047600

139. RXN490_3650_p
   an oxidized ferredoxin + a reduced plastocyanin + Photon -> a reduced ferredoxin + an oxidized plastocyanin  (plastid)
   Genes: GLYMA.09G087700 or GLYMA.19G260600 or GLYMA.11G181100 or GLYMA.13G088500 or GLYMA.12G092000 or GLYMA.15G194300 or GLYMA.04G112800 or GLYMA.03G261500 or GLYMA.06G321900 or GLYMA.07G049000 or GLYMA.16G017600 or GLYMA.06G150300 or GLYMA.04G215800 or GLYMA.09G090100 or GLYMA.18G155300 or GLYMA.05G022900 or GLYMA.18G241700 or GLYMA.07G143800 or GLYMA.U016600 or GLYMA.09G144500 or GLYMA.06G224500 or GLYMA.09G250800

140. PLASTOQUINOL__PLASTOCYANIN_REDUCTASE_RXN_p
   2 H+ + PLASTOQUINOL-1_p + 2 an oxidized plastocyanin -> a plastoquinone + 4 Pumped-PROTON_p + 2 a reduced plastocyanin  (plastid)
   Genes: GLYMA.01G058600 or GLYMA.12G199400 or GLYMA.13G302900

141. Ferredoxin Plastoquinone Reductase (Ferredoxin_Plastoquinone_Reductase_p)
   2 a reduced ferredoxin + 2 H+ + a plastoquinone -> 2 an oxidized ferredoxin + PLASTOQUINOL-1_p  (plastid)

142. Plastoquinol_Oxidase_p
   2 PLASTOQUINOL-1_p + oxygen -> 2 H2O + 2 a plastoquinone  (plastid)

143. NADPH_Dehydrogenase_p
   2 a reduced ferredoxin + 6 H+ + a plastoquinone -> 2 an oxidized ferredoxin + PLASTOQUINOL-1_p + 4 Pumped-PROTON_p  (plastid)

144. Plastidial ATP Synthase (Plastidial_ATP_Synthase_p)
   3 phosphate + 3 ADP + 14 Pumped-PROTON_p -> 11 H+ + 3 H2O + 3 ATP  (plastid)

145. PSII-RXN (PSII_RXN_p)
   2 H2O + 2 a plastoquinone + 4 Photon -> 2 PLASTOQUINOL-1_p + oxygen  (plastid)
   Genes: GLYMA.17G262400 or GLYMA.19G227400 or GLYMA.04G014500 or GLYMA.06G073600 or GLYMA.07G148400 or GLYMA.14G224100 or GLYMA.06G055500 or GLYMA.15G174200 or GLYMA.04G055300 or GLYMA.19G093600 or GLYMA.03G123100 or GLYMA.03G230300 or GLYMA.06G014500 or GLYMA.09G073900 or GLYMA.06G122400 or GLYMA.09G067700 or GLYMA.19G126700 or GLYMA.04G241000 or GLYMA.04G072300 or GLYMA.13G028200 or GLYMA.11G162200 or GLYMA.04G095000 or GLYMA.05G073600 or GLYMA.08G281300 or GLYMA.06G217900 or GLYMA.01G153500

146. FERREDOXIN--NITRITE-REDUCTASE-RXN (FERREDOXIN__NITRITE_REDUCTASE_RXN_p)
   6 a reduced ferredoxin + 8 H+ + Nitrite -> 6 an oxidized ferredoxin + 2 H2O + ammonium  (plastid)
   Genes: GLYMA.02G132100 or GLYMA.07G212800

147. Linolenoyl_ACP_desaturase_p
   2 a reduced ferredoxin + 2 H+ + oxygen + Linoleoyl-ACPs_p -> 2 an oxidized ferredoxin + 2 H2O + Linolenoyl-ACPs_p  (plastid)

148. Alpha-Linolenoyl-ACP-hydrolase (Alpha_Linolenoyl_ACP_hydrolase_p)
   H2O + Linolenoyl-ACPs_p -> H+ + a holo-[acyl-carrier protein] + Alpha-linolenate  (plastid)

149. MALONYL-COA-ACP-TRANSACYL-RXN (MALONYL_COA_ACP_TRANSACYL_RXN_p)
   a holo-[acyl-carrier protein] + malonyl-CoA -> CoA + a malonyl-[acp]  (plastid)
   Genes: GLYMA.03G110900 or GLYMA.18G057700 or GLYMA.11G164500